One subsystem of EC_HMR_wBiomass (SysBioChalmers/EnzymeConstrained_humanModels), a genome-scale metabolic model of Homo sapiens: 2174 reactions and 247 genes (part 8 of 10).
The model file names no subsystems; reactions are grouped by the subsystem or pathway that their identifiers have in BiGG, VMH, KEGG or MetaCyc, so a group may be only a fragment of its pathway.

reaction | equation | compartment | EC | gene rule | PMID
(reversible) | propanoate [extracellular] + pyruvate [cytosol] → propanoate [cytosol] + pyruvate [extracellular] | several | - | (SLC16A8) or (SLC16A6) or (SLC16A7) or (SLC16A3) or (SLC16A1) or (SLC16A4) or (SLC16A5) | -
HMR_6017 | propanoate [cytosol] + pyruvate [extracellular] → propanoate [extracellular] + pyruvate [cytosol] | several | - | (SLC16A8) or (SLC16A6) or (SLC16A7) or (SLC16A3) or (SLC16A1) or (SLC16A4) or (SLC16A5) | -
(reversible) | propanoate [extracellular] + retinoate [cytosol] → propanoate [cytosol] + retinoate [extracellular] | several | - | (SLC16A8) or (SLC16A6) or (SLC16A7) or (SLC16A3) or (SLC16A1) or (SLC16A4) or (SLC16A5) | -
(reversible) | retinoate [extracellular] → retinoate [cytosol] | several | - | - | -
HMR_8721 | retinoate [cytosol] → retinoate [extracellular] | several | - | - | -
(reversible) | acetoacetate [extracellular] + retinoate [cytosol] → acetoacetate [cytosol] + retinoate [extracellular] | several | - | (SLC16A8) or (SLC16A6) or (SLC16A7) or (SLC16A3) or (SLC16A1) or (SLC16A4) or (SLC16A5) | -
(reversible) | pyruvate [extracellular] + retinoate [cytosol] → pyruvate [cytosol] + retinoate [extracellular] | several | - | (SLC16A8) or (SLC16A6) or (SLC16A7) or (SLC16A3) or (SLC16A1) or (SLC16A4) or (SLC16A5) | -
(reversible) | acetate [extracellular] + retinoate [cytosol] → acetate [cytosol] + retinoate [extracellular] | several | - | (SLC16A8) or (SLC16A6) or (SLC16A7) or (SLC16A3) or (SLC16A1) or (SLC16A4) or (SLC16A5) | -
(reversible) | L-lactate [extracellular] + retinoate [cytosol] → L-lactate [cytosol] + retinoate [extracellular] | several | - | (SLC16A8) or (SLC16A6) or (SLC16A7) or (SLC16A3) or (SLC16A1) or (SLC16A4) or (SLC16A5) | -
(reversible) | butyrate [extracellular] + retinoate [cytosol] → butyrate [cytosol] + retinoate [extracellular] | several | - | (SLC16A8) or (SLC16A6) or (SLC16A7) or (SLC16A3) or (SLC16A1) or (SLC16A4) or (SLC16A5) | -
(reversible) | acetate [extracellular] + butyrate [cytosol] → acetate [cytosol] + butyrate [extracellular] | several | - | (SLC16A8) or (SLC16A6) or (SLC16A7) or (SLC16A3) or (SLC16A1) or (SLC16A4) or (SLC16A5) | -
(reversible) | acetoacetate [extracellular] + butyrate [cytosol] → acetoacetate [cytosol] + butyrate [extracellular] | several | - | (SLC16A8) or (SLC16A6) or (SLC16A7) or (SLC16A3) or (SLC16A1) or (SLC16A4) or (SLC16A5) | -
(reversible) | butyrate [cytosol] + L-lactate [extracellular] → butyrate [extracellular] + L-lactate [cytosol] | several | - | (SLC16A8) or (SLC16A6) or (SLC16A7) or (SLC16A3) or (SLC16A1) or (SLC16A4) or (SLC16A5) | -
HMR_5446 | ATP [cytosol] + H2O [cytosol] + urate [cytosol] → ADP [cytosol] + Pi [cytosol] + urate [extracellular] | several | - | ABCC4 | -
HMR_9198 | urate [extracellular] → urate [cytosol] | several | - | SLC2A9 | -
HMR_6530 | chloride [extracellular] + 2 sulfate [cytosol] → chloride [cytosol] + 2 sulfate [extracellular] | several | - | SLC26A6 | -
HMR_7699 | 2 Na+ [extracellular] + sulfate [extracellular] → 2 Na+ [cytosol] + sulfate [cytosol] | several | - | (SLC13A1) or (SLC13A4) | -
HMR_1913 | 2 ATP [cytosol] + 2 H2O [cytosol] + sulfate [cytosol] → 2 ADP [cytosol] + 2 Pi [cytosol] + sulfate [extracellular] | several | - | - | -
HMR_7700 | 3 Na+ [extracellular] + sulfate [extracellular] → 3 Na+ [cytosol] + sulfate [cytosol] | several | - | SLC13A1 | -
HMR_8736 | oxalate [cytosol] + 2 sulfate [extracellular] → oxalate [extracellular] + 2 sulfate [cytosol] | several | - | SLC26A6 | -
HMR_7902 | 2 HCO3- [cytosol] + oxalate [extracellular] → 2 HCO3- [extracellular] + oxalate [cytosol] | several | - | (SLC26A3) or (SLC26A1) or (SLC26A2) | -
HMR_6531 | 2 chloride [extracellular] + oxalate [cytosol] → 2 chloride [cytosol] + oxalate [extracellular] | several | - | SLC26A6 | -
HMR_9590 | 2 H+ [extracellular] + sulfate [extracellular] → 2 H+ [cytosol] + sulfate [cytosol] | several | - | (SLC26A1) or (SLC26A2) | -
HMR_6532 | 2 chloride [extracellular] + HCO3- [cytosol] → 2 chloride [cytosol] + HCO3- [extracellular] | several | - | (SLC4A8) or (SLC4A10) or (SLC26A6) | -
HMR_6533 | 2 chloride [extracellular] + hydroxide [cytosol] → 2 chloride [cytosol] + hydroxide [extracellular] | several | - | SLC26A6 | -
HMR_7682 | 5-formyl-THF [cytosol] + hydroxide [extracellular] → 5-formyl-THF [extracellular] + hydroxide [cytosol] | several | - | SLC19A1 | -
(reversible) | 5-formyl-THF [extracellular] + hydroxide [cytosol] → 5-formyl-THF [cytosol] + hydroxide [extracellular] | several | - | SLC19A1 | -
HMR_7683 | 5-methyl-THF [cytosol] + hydroxide [extracellular] → 5-methyl-THF [extracellular] + hydroxide [cytosol] | several | - | SLC19A1 | -
(reversible) | 5-methyl-THF [extracellular] → 5-methyl-THF [cytosol] | several | - | (FOLR1) or (FOLR3) | -
HMR_3916 | 5-methyl-THF [cytosol] → 5-methyl-THF [extracellular] | several | - | (FOLR1) or (FOLR3) | -
(reversible) | 5-methyl-THF [extracellular] + hydroxide [cytosol] → 5-methyl-THF [cytosol] + hydroxide [extracellular] | several | - | SLC19A1 | -
HMR_7684 | folate [cytosol] + hydroxide [extracellular] → folate [extracellular] + hydroxide [cytosol] | several | - | SLC19A1 | -
HMR_5007 | folate [extracellular] → folate [cytosol] | several | - | - | -
(reversible) | folate [extracellular] + hydroxide [cytosol] → folate [cytosol] + hydroxide [extracellular] | several | - | SLC19A1 | -
HMR_7685 | hydroxide [extracellular] + THF [cytosol] → hydroxide [cytosol] + THF [extracellular] | several | - | SLC19A1 | -
HMR_7686 | hydroxide [cytosol] + thiamin-P [extracellular] → hydroxide [extracellular] + thiamin-P [cytosol] | several | - | SLC19A1 | -
HMR_7687 | 3 hydroxide [extracellular] + thiamin-PPP [cytosol] → 3 hydroxide [cytosol] + thiamin-PPP [extracellular] | several | - | SLC19A1 | -
(reversible) | hydroxide [cytosol] + THF [extracellular] → hydroxide [extracellular] + THF [cytosol] | several | - | SLC19A1 | -
(reversible) | hydroxide [extracellular] + thiamin-P [cytosol] → hydroxide [cytosol] + thiamin-P [extracellular] | several | - | SLC19A1 | -
HMR_6534 | chloride [extracellular] + 2 HCO3- [cytosol] → chloride [cytosol] + 2 HCO3- [extracellular] | several | - | (SLC26A8) or (SLC26A7) or (SLC26A2) or (SLC26A9) | -
HMR_8671 | chloride [extracellular] + 2 iodide [cytosol] → chloride [cytosol] + 2 iodide [extracellular] | several | - | SLC26A4 | -
HMR 6989 | iodide [extracellular] + Na+ [extracellular] → iodide [cytosol] + Na+ [cytosol] | several | - | SLC5A5 | -
HMR_7739 | iodide [cytosol] → iodide [extracellular] | several | - | (ENSG00000139357) or (SLC5A8) | -
HMR_8924 | iodide [extracellular] + 2 Na+ [extracellular] → iodide [cytosol] + 2 Na+ [cytosol] | several | - | SLC5A5 | -
HMR_9601 | beta-alanine [extracellular] + chloride [extracellular] + 2 Na+ [extracellular] → beta-alanine [cytosol] + chloride [cytosol] + 2 Na+ [cytosol] | several | - | (ENSG00000087916) or (SLC6A6) or (SLC6A9) | -
HMR_7736 | ATP [cytosol] + 3 beta-alanine [cytosol] + H2O [cytosol] → ADP [cytosol] + 3 beta-alanine [extracellular] + Pi [cytosol] | several | - | SLC32A1 | -
HMR_4952 | beta-alanine [extracellular] → beta-alanine [cytosol] | several | - | - | -
HMR 9602 | beta-alanine [extracellular] + 2 chloride [extracellular] + 3 Na+ [extracellular] → beta-alanine [cytosol] + 2 chloride [cytosol] + 3 Na+ [cytosol] | several | - | SLC6A12 | -
HMR 9603 | betaine [extracellular] + 2 chloride [extracellular] + 3 Na+ [extracellular] → betaine [cytosol] + 2 chloride [cytosol] + 3 Na+ [cytosol] | several | - | SLC6A12 | -
HMR 9604 | 4-aminobutyrate [extracellular] + 2 chloride [extracellular] + 3 Na+ [extracellular] → 4-aminobutyrate [cytosol] + 2 chloride [cytosol] + 3 Na+ [cytosol] | several | - | SLC6A12 | -
HMR_7738 | 3 4-aminobutyrate [cytosol] + ATP [cytosol] + H2O [cytosol] → 3 4-aminobutyrate [extracellular] + ADP [cytosol] + Pi [cytosol] | several | - | SLC32A1 | -
HMR_4691 | 4-aminobutyrate [extracellular] + 2 Na+ [extracellular] → 4-aminobutyrate [cytosol] + 2 Na+ [cytosol] | several | - | (SLC6A13) or (SLC6A12) or (SLC6A11) or (SLC6A1) | -
HMR_8354 | 4-aminobutyrate [extracellular] + H+ [extracellular] → 4-aminobutyrate [cytosol] + H+ [cytosol] | several | - | SLC36A1 | -
HMR 9613 | 4-aminobutyrate [extracellular] + chloride [extracellular] + 2 Na+ [extracellular] → 4-aminobutyrate [cytosol] + chloride [cytosol] + 2 Na+ [cytosol] | several | - | (SLC6A13) or (SLC6A11) or (SLC6A1) | -
HMR 9620 | chloride [extracellular] + choline [extracellular] + Na+ [extracellular] → chloride [cytosol] + choline [cytosol] + Na+ [cytosol] | several | - | SLC5A7 | -
HMR_4954 | choline [cytosol] → choline [extracellular] | several | - | (SLC44A1) or (SLC22A2) or (SLC44A2) or (SLC44A5) or (SLC44A3) or (SLC22A1) or (SLC22A5) or (SLC44A4) or (ENSG00000206269) or (SLC44A4) or (SLC44A4) | -
HMR_7734 | choline [extracellular] + Na+ [extracellular] → choline [cytosol] + Na+ [cytosol] | several | - | SLC5A7 | -
(reversible) | choline [extracellular] → choline [cytosol] | several | - | (SLC44A1) or (SLC22A2) or (SLC44A2) or (SLC44A5) or (SLC44A3) or (SLC22A1) or (SLC22A5) or (SLC44A4) or (ENSG00000206269) or (SLC44A4) or (SLC44A4) | -
HMR_7651 | estradiol-17beta 3-glucuronide [extracellular] + HCO3- [cytosol] → estradiol-17beta 3-glucuronide [cytosol] + HCO3- [extracellular] | several | - | (SLCO1A2) or (SLCO4A1) or (SLCO1B3) or (SLCO1B1) or (SLCO1C1) | -
HMR_7650 | ATP [cytosol] + estradiol-17beta 3-glucuronide [cytosol] + H2O [cytosol] → ADP [cytosol] + estradiol-17beta 3-glucuronide [extracellular] + Pi [cytosol] | several | - | ABCC4 | -
HMR_8076 | 2 HCO3- [cytosol] + Na+ [cytosol] → 2 HCO3- [extracellular] + Na+ [extracellular] | several | - | (SLC4A7) or (SLC4A4) or (SLC4A9) or (SLC4A5) | -
HMR_8077 | 3 HCO3- [cytosol] + Na+ [cytosol] → 3 HCO3- [extracellular] + Na+ [extracellular] | several | - | (SLC4A7) or (SLC4A4) or (SLC4A9) or (SLC4A5) | -
HMR_8551 | HCO3- [cytosol] + leukotriene C4 [extracellular] → HCO3- [extracellular] + leukotriene C4 [cytosol] | several | - | (SLCO1B3) or (SLCO1B1) | -
HMR_1082 | leukotriene C4 [cytosol] → leukotriene C4 [extracellular] | several | - | ABCC1 | -
HMR_8635 | bilirubin [extracellular] + HCO3- [cytosol] → bilirubin [cytosol] + HCO3- [extracellular] | several | - | SLCO1B1 | -
HMR_8659 | cholate [extracellular] + HCO3- [cytosol] → cholate [cytosol] + HCO3- [extracellular] | several | - | (SLCO1A2) or (SLCO1B3) or (SLCO1B1) | -
HMR_1849 | 2 ATP [cytosol] + cholate [cytosol] + 2 H2O [cytosol] → 2 ADP [cytosol] + cholate [extracellular] + 2 Pi [cytosol] | several | - | (ABCB11) or (ABCC3) | -
HMR_8660 | cholate [extracellular] + 2 Na+ [extracellular] → cholate [cytosol] + 2 Na+ [cytosol] | several | - | (SLC10A1) or (SLC10A2) | -
HMR_8658 | ATP [cytosol] + cholate [cytosol] + H2O [cytosol] → ADP [cytosol] + cholate [extracellular] + Pi [cytosol] | several | - | (ABCB11) or (ABCC3) | -
HMR_8847 | dehydroepiandrosterone sulfate [extracellular] + HCO3- [cytosol] → dehydroepiandrosterone sulfate [cytosol] + HCO3- [extracellular] | several | - | (SLCO1A2) or (SLCO1B3) or (SLCO1B1) or (SLCO2B1) | -
HMR_8879 | glycocholate [extracellular] + HCO3- [cytosol] → glycocholate [cytosol] + HCO3- [extracellular] | several | - | (SLCO1A2) or (SLCO1B3) or (SLCO1B1) | -
HMR_1851 | 2 ATP [cytosol] + glycocholate [cytosol] + 2 H2O [cytosol] → 2 ADP [cytosol] + glycocholate [extracellular] + 2 Pi [cytosol] | several | - | - | -
(reversible) | glycocholate [extracellular] + lepidimoide [extracellular] → glycocholate [cytosol] + lepidimoide [cytosol] | several | - | - | -
HMR_1852 | glycocholate [cytosol] + lepidimoide [cytosol] → glycocholate [extracellular] + lepidimoide [extracellular] | several | - | - | -
(reversible) | glycochenodeoxycholate [extracellular] + lepidimoide [extracellular] → glycochenodeoxycholate [cytosol] + lepidimoide [cytosol] | several | - | - | -
HMR_1858 | 2 ATP [cytosol] + glycochenodeoxycholate [cytosol] + 2 H2O [cytosol] → 2 ADP [cytosol] + glycochenodeoxycholate [extracellular] + 2 Pi [cytosol] | several | - | - | -
HMR_1859 | glycochenodeoxycholate [cytosol] + lepidimoide [cytosol] → glycochenodeoxycholate [extracellular] + lepidimoide [extracellular] | several | - | - | -
HMR_8932 | HCO3- [cytosol] + prostaglandin D2 [extracellular] → HCO3- [extracellular] + prostaglandin D2 [cytosol] | several | - | SLCO2A1 | -
HMR_8933 | HCO3- [cytosol] + prostaglandin E1 [extracellular] → HCO3- [extracellular] + prostaglandin E1 [cytosol] | several | - | SLCO2A1 | -
HMR_8934 | ATP [cytosol] + H2O [cytosol] + prostaglandin E1 [cytosol] → ADP [cytosol] + Pi [cytosol] + prostaglandin E1 [extracellular] | several | - | ABCC4 | -
HMR_6268 | prostaglandin E1 [extracellular] → prostaglandin E1 [cytosol] | several | - | (SLCO2A1) or (SLCO3A1) | -
HMR_6247 | prostaglandin F2alpha [extracellular] → prostaglandin F2alpha [cytosol] | several | - | (SLC22A2) or (SLC22A3) or (SLCO2A1) or (SLC22A1) | -
(reversible) | prostaglandin E3 [extracellular] → prostaglandin E3 [cytosol] | several | - | - | -
HMR_6269 | prostaglandin E3 [cytosol] → prostaglandin E3 [extracellular] | several | - | - | -
(reversible) | prostaglandin D3 [extracellular] → prostaglandin D3 [cytosol] | several | - | - | -
HMR_6267 | prostaglandin D3 [cytosol] → prostaglandin D3 [extracellular] | several | - | - | -
HMR_6266 | prostaglandin D2 [extracellular] → prostaglandin D2 [cytosol] | several | - | SLCO2A1 | -
(reversible) | prostaglandin D1 [extracellular] → prostaglandin D1 [cytosol] | several | - | - | -
HMR_6265 | prostaglandin D1 [cytosol] → prostaglandin D1 [extracellular] | several | - | - | -
HMR_6264 | prostaglandin C2 [cytosol] → prostaglandin C2 [extracellular] | several | - | - | -
(reversible) | prostaglandin C2 [extracellular] → prostaglandin C2 [cytosol] | several | - | - | -
HMR_6263 | prostaglandin C1 [cytosol] → prostaglandin C1 [extracellular] | several | - | - | -
(reversible) | prostaglandin C1 [extracellular] → prostaglandin C1 [cytosol] | several | - | - | -
HMR_6262 | prostaglandin B2 [cytosol] → prostaglandin B2 [extracellular] | several | - | - | -
(reversible) | prostaglandin B2 [extracellular] → prostaglandin B2 [cytosol] | several | - | - | -
HMR_6261 | prostaglandin B1 [cytosol] → prostaglandin B1 [extracellular] | several | - | - | -
(reversible) | prostaglandin B1 [extracellular] → prostaglandin B1 [cytosol] | several | - | - | -
HMR_6260 | prostaglandin A2 [cytosol] → prostaglandin A2 [extracellular] | several | - | - | -
(reversible) | prostaglandin A2 [extracellular] → prostaglandin A2 [cytosol] | several | - | - | -
HMR_6259 | prostaglandin A1 [cytosol] → prostaglandin A1 [extracellular] | several | - | - | -
(reversible) | prostaglandin A1 [extracellular] → prostaglandin A1 [cytosol] | several | - | - | -
HMR_6256 | leukotriene F4 [cytosol] → leukotriene F4 [extracellular] | several | - | - | -
(reversible) | leukotriene F4 [extracellular] → leukotriene F4 [cytosol] | several | - | - | -
HMR_6255 | leukotriene B4 [cytosol] → leukotriene B4 [extracellular] | several | - | - | -
(reversible) | leukotriene B4 [extracellular] → leukotriene B4 [cytosol] | several | - | - | -
HMR_6254 | leukotriene A4 [cytosol] → leukotriene A4 [extracellular] | several | - | - | -
(reversible) | leukotriene A4 [extracellular] → leukotriene A4 [cytosol] | several | - | - | -
HMR_6251 | LTD4 [cytosol] → LTD4 [extracellular] | several | - | - | -
(reversible) | LTD4 [extracellular] → LTD4 [cytosol] | several | - | - | -
HMR_6243 | serotonin [cytosol] → serotonin [extracellular] | several | - | (SLC22A2) or (SLC22A3) or (SLC29A4) or (SLC22A1) | -
HMR_6244 | 2 K+ [cytosol] + 2 Na+ [extracellular] + serotonin [extracellular] → 2 K+ [extracellular] + 2 Na+ [cytosol] + serotonin [cytosol] | several | - | SLC6A4 | -
HMR 9612 | Na+ [extracellular] + serotonin [extracellular] → Na+ [cytosol] + serotonin [cytosol] | several | - | - | -
(reversible) | serotonin [extracellular] → serotonin [cytosol] | several | - | (SLC22A2) or (SLC22A3) or (SLC29A4) or (SLC22A1) | -
HMR_6241 | noradrenaline [cytosol] → noradrenaline [extracellular] | several | - | (SLC22A2) or (SLC22A3) or (SLC29A4) or (SLC22A1) | -
HMR_6242 | 2 Na+ [extracellular] + noradrenaline [extracellular] → 2 Na+ [cytosol] + noradrenaline [cytosol] | several | - | (SLC6A2) or (SLC6A3) | -
HMR_7637 | 2 ATP [cytosol] + 2 H2O [cytosol] + 3 noradrenaline [cytosol] → 2 ADP [cytosol] + 3 noradrenaline [extracellular] + 2 Pi [cytosol] | several | - | (SLC18A1) or (SLC18A2) | -
HMR 9615 | Na+ [extracellular] + noradrenaline [extracellular] → Na+ [cytosol] + noradrenaline [cytosol] | several | - | (SLC6A2) or (SLC6A3) | -
(reversible) | noradrenaline [extracellular] → noradrenaline [cytosol] | several | - | (SLC22A2) or (SLC22A3) or (SLC29A4) or (SLC22A1) | -
HMR_1086 | leukotriene E4 [cytosol] → leukotriene E4 [extracellular] | several | - | - | -
(reversible) | leukotriene E4 [extracellular] → leukotriene E4 [cytosol] | several | - | - | -
HMR_6249 | dehydroepiandrosterone sulfate [extracellular] → dehydroepiandrosterone sulfate [cytosol] | several | - | (ABCC11) or (SLCO2B1) | -
HMR_6248 | estrone 3-sulfate [extracellular] → estrone 3-sulfate [cytosol] | several | - | SLCO2B1 | -
HMR_7946 | estrone 3-sulfate [extracellular] + 2 Na+ [extracellular] → estrone 3-sulfate [cytosol] + 2 Na+ [cytosol] | several | - | (SLC10A1) or (SLC10A2) | -
(reversible) | bilirubin-bisglucuronoside [extracellular] → bilirubin-bisglucuronoside [cytosol] | several | - | - | -
HMR_1860 | 2 ATP [cytosol] + 2 H2O [cytosol] + taurochenodeoxycholate [cytosol] → 2 ADP [cytosol] + 2 Pi [cytosol] + taurochenodeoxycholate [extracellular] | several | - | - | -
HMR_1861 | 2 ATP [peroxisome] + 2 H2O [peroxisome] + taurochenodeoxycholate [peroxisome] → 2 ADP [peroxisome] + 2 Pi [peroxisome] + taurochenodeoxycholate [extracellular] | several | - | - | -
HMR_1895 | ATP [endoplasmic reticulum] + bilirubin-bisglucuronoside [endoplasmic reticulum] + H2O [endoplasmic reticulum] → ADP [endoplasmic reticulum] + bilirubin-bisglucuronoside [extracellular] + Pi [endoplasmic reticulum] | several | - | (ABCC2) or (ABCC1) | -
HMR 1897 | ATP [endoplasmic reticulum] + bilirubin-monoglucuronoside [endoplasmic reticulum] + H2O [endoplasmic reticulum] → ADP [endoplasmic reticulum] + bilirubin-monoglucuronoside [extracellular] + Pi [endoplasmic reticulum] | several | - | (ABCC2) or (ABCC1) | -
HMR_9580 | Ca2+ [cytosol] + 4 Li+ [extracellular] → Ca2+ [extracellular] + 4 Li+ [cytosol] | several | - | SLC8B1 | -
HMR_9585 | H+ [cytosol] + quinidine [extracellular] → H+ [extracellular] + quinidine [cytosol] | several | - | SLC67A1 [SLC22A18] | -
HMR_9586 | Mg2+ [extracellular] → Mg2+ [cytosol] | several | - | (SLC41A1) or (SLC41A2) | -
HMR_9587 | Cu2+ [extracellular] → Cu2+ [cytosol] | several | - | SLC31A1 | -
HMR_0004 | 1-acylglycerol-chylomicron pool [extracellular] → 1-acylglycerol-chylomicron pool [cytosol] | several | - | - | -
HMR_0009 | 1-acylglycerol-VLDL pool [extracellular] → 1-acylglycerol-VLDL pool [cytosol] | several | - | - | -
HMR 0015 | NEFA blood pool in → 0.0048 (10Z)-heptadecenoic acid + 0.0016 (11Z,14Z)-eicosadienoic acid + 0.0016 (11Z,14Z,17Z)-eicosatrienoic acid + 0.0001 (13Z)-eicosenoic acid + 0.0001 (13Z)-octadecenoic acid + 0.0001 (13Z,16Z)-docosadienoic acid + 0.0001 (4Z,7Z,10Z,13Z,16Z)-DPA + 0.0001 (6Z,9Z)-octadecadienoic acid + 0.0001 (6Z,9Z,12Z,15Z,18Z)-TPA + 0.0001 (6Z,9Z,12Z,15Z,18Z,21Z)-THA + 0.0001 (7Z)-octadecenoic acid + 0.0001 (7Z)-tetradecenoic acid + 0.0001 (9E)-tetradecenoic acid + 0.0001 (9Z,12Z,15Z,18Z)-TTA + 0.0001 (9Z,12Z,15Z,18Z,21Z)-TPA + 0.0001 10,13,16,19-docosatetraenoic acid + 0.0001 10,13,16-docosatriynoic acid + 0.0001 12,15,18,21-tetracosatetraenoic acid + 0.0001 13,16,19-docosatrienoic acid + 0.0001 7-palmitoleic acid + 0.0001 8,11-eicosadienoic acid + 0.0001 9-eicosenoic acid + 0.0001 9-heptadecylenic acid + 0.0017 adrenic acid + 0.0137 arachidonate + 0.0007 behenic acid + 0.0005 cerotic acid + 0.0001 cis-cetoleic acid + 0.0002 cis-erucic acid + 0.0001 cis-gondoic acid + 0.0001 cis-vaccenic acid + 0.0046 DHA + 0.0025 dihomo-gamma-linolenate + 0.0019 DPA + 0.0011 eicosanoate + 0.0001 elaidate + 0.002 EPA + 0.0048 gamma-linolenate + 0.0001 henicosanoic acid + 0.0034 lauric acid + 0.0012 lignocerate + 0.071 linoleate + 0.0005 linolenate + 0.0056 margaric acid + 0.0005 mead acid + 0.0283 myristic acid + 0.0003 nervonic acid + 0.0001 nonadecylic acid + 0.3746 oleate + 0.0001 omega-3-arachidonic acid + 0.2949 palmitate + 0.0686 palmitolate + 0.003 pentadecylic acid + 0.0001 physeteric acid + 0.1031 stearate + 0.0001 stearidonic acid + 0.0002 tricosanoic acid + 0.0001 tridecylic acid + 0.0001 ximenic acid | extracellular | - | - | -
HMR 0017 | SMCFA-blood-pool → 0.125 butyrate + 0.125 decanoic acid + 0.125 heptylic acid + 0.125 hexanoic acid + 0.125 nonanoic acid + 0.125 octanoic acid + 0.125 undecylic acid + 0.125 valeric acid | extracellular | - | - | -
HMR 0019 | cholesterol-ester pool [extracellular] → cholesterol-ester pool [lysosome] | several | - | SCARB1 | -
HMR 0194 | ATP [cytosol] + H2O [cytosol] + tridecylic acid [cytosol] → ADP [cytosol] + Pi [cytosol] + tridecylic acid [extracellular] | several | - | ABCA1 | -
HMR_0198 | ATP [cytosol] + H2O [cytosol] + myristic acid [cytosol] → ADP [cytosol] + myristic acid [extracellular] + Pi [cytosol] | several | - | ABCA1 | -
HMR_0202 | (9E)-tetradecenoic acid [cytosol] + ATP [cytosol] + H2O [cytosol] → (9E)-tetradecenoic acid [extracellular] + ADP [cytosol] + Pi [cytosol] | several | - | ABCA1 | -
HMR 0207 | (7Z)-tetradecenoic acid [cytosol] + ATP [cytosol] + H2O [cytosol] → (7Z)-tetradecenoic acid [extracellular] + ADP [cytosol] + Pi [cytosol] | several | - | ABCA1 | -
HMR 0211 | ATP [cytosol] + H2O [cytosol] + physeteric acid [cytosol] → ADP [cytosol] + physeteric acid [extracellular] + Pi [cytosol] | several | - | ABCA1 | -
HMR 0215 | ATP [cytosol] + H2O [cytosol] + pentadecylic acid [cytosol] → ADP [cytosol] + pentadecylic acid [extracellular] + Pi [cytosol] | several | - | ABCA1 | -
HMR_0224 | ATP [cytosol] + H2O [cytosol] + palmitate [cytosol] → ADP [cytosol] + palmitate [extracellular] + Pi [cytosol] | several | - | ABCA1 | -
HMR_0231 | ATP [cytosol] + H2O [cytosol] + palmitolate [cytosol] → ADP [cytosol] + palmitolate [extracellular] + Pi [cytosol] | several | - | ABCA1 | -
HMR 0235 | 7-palmitoleic acid [cytosol] + ATP [cytosol] + H2O [cytosol] → 7-palmitoleic acid [extracellular] + ADP [cytosol] + Pi [cytosol] | several | - | ABCA1 | -
HMR 0239 | ATP [cytosol] + H2O [cytosol] + margaric acid [cytosol] → ADP [cytosol] + margaric acid [extracellular] + Pi [cytosol] | several | - | ABCA1 | -
HMR 0243 | (10Z)-heptadecenoic acid [cytosol] + ATP [cytosol] + H2O [cytosol] → (10Z)-heptadecenoic acid [extracellular] + ADP [cytosol] + Pi [cytosol] | several | - | ABCA1 | -
HMR 0247 | 9-heptadecylenic acid [cytosol] + ATP [cytosol] + H2O [cytosol] → 9-heptadecylenic acid [extracellular] + ADP [cytosol] + Pi [cytosol] | several | - | ABCA1 | -
HMR 0253 | ATP [cytosol] + H2O [cytosol] + stearate [cytosol] → ADP [cytosol] + Pi [cytosol] + stearate [extracellular] | several | - | ABCA1 | -
HMR 0257 | (13Z)-octadecenoic acid [cytosol] + ATP [cytosol] + H2O [cytosol] → (13Z)-octadecenoic acid [extracellular] + ADP [cytosol] + Pi [cytosol] | several | - | ABCA1 | -
HMR 0261 | ATP [cytosol] + cis-vaccenic acid [cytosol] + H2O [cytosol] → ADP [cytosol] + cis-vaccenic acid [extracellular] + Pi [cytosol] | several | - | ABCA1 | -
HMR_0265 | ATP [cytosol] + H2O [cytosol] + oleate [cytosol] → ADP [cytosol] + oleate [extracellular] + Pi [cytosol] | several | - | ABCA1 | -
HMR_0269 | ATP [cytosol] + elaidate [cytosol] + H2O [cytosol] → ADP [cytosol] + elaidate [extracellular] + Pi [cytosol] | several | - | ABCA1 | -
HMR 0273 | (7Z)-octadecenoic acid [cytosol] + ATP [cytosol] + H2O [cytosol] → (7Z)-octadecenoic acid [extracellular] + ADP [cytosol] + Pi [cytosol] | several | - | ABCA1 | -
HMR 0277 | (6Z,9Z)-octadecadienoic acid [cytosol] + ATP [cytosol] + H2O [cytosol] → (6Z,9Z)-octadecadienoic acid [extracellular] + ADP [cytosol] + Pi [cytosol] | several | - | ABCA1 | -
HMR 0281 | ATP [cytosol] + H2O [cytosol] + nonadecylic acid [cytosol] → ADP [cytosol] + nonadecylic acid [extracellular] + Pi [cytosol] | several | - | ABCA1 | -
HMR 0287 | ATP [cytosol] + eicosanoate [cytosol] + H2O [cytosol] → ADP [cytosol] + eicosanoate [extracellular] + Pi [cytosol] | several | - | ABCA1 | -
HMR 0291 | (13Z)-eicosenoic acid [cytosol] + ATP [cytosol] + H2O [cytosol] → (13Z)-eicosenoic acid [extracellular] + ADP [cytosol] + Pi [cytosol] | several | - | ABCA1 | -
HMR_0295 | ATP [cytosol] + cis-gondoic acid [cytosol] + H2O [cytosol] → ADP [cytosol] + cis-gondoic acid [extracellular] + Pi [cytosol] | several | - | ABCA1 | -
HMR 0299 | 9-eicosenoic acid [cytosol] + ATP [cytosol] + H2O [cytosol] → 9-eicosenoic acid [extracellular] + ADP [cytosol] + Pi [cytosol] | several | - | ABCA1 | -
HMR 0303 | 8,11-eicosadienoic acid [cytosol] + ATP [cytosol] + H2O [cytosol] → 8,11-eicosadienoic acid [extracellular] + ADP [cytosol] + Pi [cytosol] | several | - | ABCA1 | -
HMR 0307 | ATP [cytosol] + H2O [cytosol] + mead acid [cytosol] → ADP [cytosol] + mead acid [extracellular] + Pi [cytosol] | several | - | ABCA1 | -
HMR 0311 | ATP [cytosol] + H2O [cytosol] + henicosanoic acid [cytosol] → ADP [cytosol] + henicosanoic acid [extracellular] + Pi [cytosol] | several | - | ABCA1 | -
HMR 0317 | ATP [cytosol] + behenic acid [cytosol] + H2O [cytosol] → ADP [cytosol] + behenic acid [extracellular] + Pi [cytosol] | several | - | ABCA1 | -
HMR 0321 | ATP [cytosol] + cis-erucic acid [cytosol] + H2O [cytosol] → ADP [cytosol] + cis-erucic acid [extracellular] + Pi [cytosol] | several | - | ABCA1 | -
HMR 0325 | ATP [cytosol] + cis-cetoleic acid [cytosol] + H2O [cytosol] → ADP [cytosol] + cis-cetoleic acid [extracellular] + Pi [cytosol] | several | - | ABCA1 | -
HMR 0329 | ATP [cytosol] + H2O [cytosol] + tricosanoic acid [cytosol] → ADP [cytosol] + Pi [cytosol] + tricosanoic acid [extracellular] | several | - | ABCA1 | -
HMR_0335 | ATP [cytosol] + H2O [cytosol] + lignocerate [cytosol] → ADP [cytosol] + lignocerate [extracellular] + Pi [cytosol] | several | - | ABCA1 | -
HMR_0339 | ATP [cytosol] + H2O [cytosol] + nervonic acid [cytosol] → ADP [cytosol] + nervonic acid [extracellular] + Pi [cytosol] | several | - | ABCA1 | -
HMR 0343 | ATP [cytosol] + cerotic acid [cytosol] + H2O [cytosol] → ADP [cytosol] + cerotic acid [extracellular] + Pi [cytosol] | several | - | ABCA1 | -
HMR 0347 | ATP [cytosol] + H2O [cytosol] + ximenic acid [cytosol] → ADP [cytosol] + Pi [cytosol] + ximenic acid [extracellular] | several | - | ABCA1 | -
HMR_0351 | ATP [cytosol] + H2O [cytosol] + linolenate [cytosol] → ADP [cytosol] + linolenate [extracellular] + Pi [cytosol] | several | - | ABCA1 | -
HMR_0355 | ATP [cytosol] + H2O [cytosol] + stearidonic acid [cytosol] → ADP [cytosol] + Pi [cytosol] + stearidonic acid [extracellular] | several | - | ABCA1 | -
HMR 0359 | ATP [cytosol] + H2O [cytosol] + omega-3-arachidonic acid [cytosol] → ADP [cytosol] + omega-3-arachidonic acid [extracellular] + Pi [cytosol] | several | - | ABCA1 | -
HMR 0363 | ATP [cytosol] + EPA [cytosol] + H2O [cytosol] → ADP [cytosol] + EPA [extracellular] + Pi [cytosol] | several | - | ABCA1 | -
HMR 0367 | ATP [cytosol] + DPA [cytosol] + H2O [cytosol] → ADP [cytosol] + DPA [extracellular] + Pi [cytosol] | several | - | ABCA1 | -
HMR 0371 | (9Z,12Z,15Z,18Z,21Z)-TPA [cytosol] + ATP [cytosol] + H2O [cytosol] → (9Z,12Z,15Z,18Z,21Z)-TPA [extracellular] + ADP [cytosol] + Pi [cytosol] | several | - | ABCA1 | -
HMR 0375 | (6Z,9Z,12Z,15Z,18Z,21Z)-THA [cytosol] + ATP [cytosol] + H2O [cytosol] → (6Z,9Z,12Z,15Z,18Z,21Z)-THA [extracellular] + ADP [cytosol] + Pi [cytosol] | several | - | ABCA1 | -
HMR_0379 | ATP [cytosol] + DHA [cytosol] + H2O [cytosol] → ADP [cytosol] + DHA [extracellular] + Pi [cytosol] | several | - | ABCA1 | -
HMR 0383 | (11Z,14Z,17Z)-eicosatrienoic acid [cytosol] + ATP [cytosol] + H2O [cytosol] → (11Z,14Z,17Z)-eicosatrienoic acid [extracellular] + ADP [cytosol] + Pi [cytosol] | several | - | ABCA1 | -
HMR 0387 | 13,16,19-docosatrienoic acid [cytosol] + ATP [cytosol] + H2O [cytosol] → 13,16,19-docosatrienoic acid [extracellular] + ADP [cytosol] + Pi [cytosol] | several | - | ABCA1 | -
HMR 0391 | 10,13,16,19-docosatetraenoic acid [cytosol] + ATP [cytosol] + H2O [cytosol] → 10,13,16,19-docosatetraenoic acid [extracellular] + ADP [cytosol] + Pi [cytosol] | several | - | ABCA1 | -
HMR 0395 | 12,15,18,21-tetracosatetraenoic acid [cytosol] + ATP [cytosol] + H2O [cytosol] → 12,15,18,21-tetracosatetraenoic acid [extracellular] + ADP [cytosol] + Pi [cytosol] | several | - | ABCA1 | -
HMR_0399 | ATP [cytosol] + H2O [cytosol] + linoleate [cytosol] → ADP [cytosol] + linoleate [extracellular] + Pi [cytosol] | several | - | ABCA1 | -
HMR_0403 | ATP [cytosol] + gamma-linolenate [cytosol] + H2O [cytosol] → ADP [cytosol] + gamma-linolenate [extracellular] + Pi [cytosol] | several | - | ABCA1 | -
HMR_0407 | ATP [cytosol] + dihomo-gamma-linolenate [cytosol] + H2O [cytosol] → ADP [cytosol] + dihomo-gamma-linolenate [extracellular] + Pi [cytosol] | several | - | ABCA1 | -
HMR 0415 | adrenic acid [cytosol] + ATP [cytosol] + H2O [cytosol] → ADP [cytosol] + adrenic acid [extracellular] + Pi [cytosol] | several | - | ABCA1 | -
HMR 0419 | (9Z,12Z,15Z,18Z)-TTA [cytosol] + ATP [cytosol] + H2O [cytosol] → (9Z,12Z,15Z,18Z)-TTA [extracellular] + ADP [cytosol] + Pi [cytosol] | several | - | ABCA1 | -
HMR 0423 | (6Z,9Z,12Z,15Z,18Z)-TPA [cytosol] + ATP [cytosol] + H2O [cytosol] → (6Z,9Z,12Z,15Z,18Z)-TPA [extracellular] + ADP [cytosol] + Pi [cytosol] | several | - | ABCA1 | -
HMR 0427 | (4Z,7Z,10Z,13Z,16Z)-DPA [cytosol] + ATP [cytosol] + H2O [cytosol] → (4Z,7Z,10Z,13Z,16Z)-DPA [extracellular] + ADP [cytosol] + Pi [cytosol] | several | - | ABCA1 | -
HMR 0431 | (11Z,14Z)-eicosadienoic acid [cytosol] + ATP [cytosol] + H2O [cytosol] → (11Z,14Z)-eicosadienoic acid [extracellular] + ADP [cytosol] + Pi [cytosol] | several | - | ABCA1 | -
HMR 0435 | (13Z,16Z)-docosadienoic acid [cytosol] + ATP [cytosol] + H2O [cytosol] → (13Z,16Z)-docosadienoic acid [extracellular] + ADP [cytosol] + Pi [cytosol] | several | - | ABCA1 | -
HMR 0439 | 10,13,16-docosatriynoic acid [cytosol] + ATP [cytosol] + H2O [cytosol] → 10,13,16-docosatriynoic acid [extracellular] + ADP [cytosol] + Pi [cytosol] | several | - | ABCA1 | -
HMR_0440 | phytanic acid [extracellular] → phytanic acid [cytosol] | several | - | - | -
HMR 0469 | ATP [cytosol] + H2O [cytosol] + PE-LD pool [cytosol] → ADP [cytosol] + PE-LD pool [extracellular] + Pi [cytosol] | several | - | - | -
HMR_1910 | 2 ATP [endoplasmic reticulum] + cholesterol [endoplasmic reticulum] + 2 H2O [endoplasmic reticulum] → 2 ADP [endoplasmic reticulum] + cholesterol [extracellular] + 2 Pi [endoplasmic reticulum] | several | - | - | -
(reversible) | cholesterol [extracellular] → cholesterol [cytosol] | several | - | NPC1L1 | -
HMR_0018 | cholesterol [cytosol] → cholesterol [extracellular] | several | - | NPC1L1 | -
HMR_1911 | ATP [cytosol] + cholesterol [cytosol] + H2O [cytosol] → ADP [cytosol] + cholesterol [extracellular] + Pi [cytosol] | several | - | (ABCG5) or (ABCG8) or (ABCG1) or (ABCA1) | -
HMR_3858 | D-lactate [extracellular] + H+ [extracellular] → D-lactate [cytosol] + H+ [cytosol] | several | - | (SLC16A8) or (SLC16A6) or (SLC16A7) or (SLC16A3) or (SLC16A1) or (SLC16A4) or (SLC16A5) | -
HMR_3964 | ATP + H2O → ADP + Pi | cytosol | - | - | -
HMR_4721 | Na+ [extracellular] + pantothenate [extracellular] → Na+ [cytosol] + pantothenate [cytosol] | several | - | SLC5A6 | -
HMR_4873 | NH3 [cytosol] → NH3 [extracellular] | several | - | RHAG | -
HMR_4885 | H2O [cytosol] → H2O [extracellular] | several | - | (AQP6) or (SLC5A1) or (AQP8) or (AQP10) or (AQP5) or (AQP7) or (AQP3) or (AQP2) or (AQP4) or (AQP1) | -
HMR_4896 | O2 [cytosol] → O2 [extracellular] | several | - | - | -
HMR_4910 | 3 Na+ [extracellular] + Pi [extracellular] → 3 Na+ [cytosol] + Pi [cytosol] | several | - | (SLC17A2) or (SLC17A3) or (SLC17A1) or (SLC34A1) or (SLC17A4) or (SLC34A2) | -
HMR_4911 | 3 Na+ [extracellular] + 2 Pi [extracellular] → 3 Na+ [cytosol] + 2 Pi [cytosol] | several | - | (SLC20A1) or (SLC20A2) | -
HMR_4912 | 2 Na+ [extracellular] + Pi [extracellular] → 2 Na+ [cytosol] + Pi [cytosol] | several | - | (SLC20A1) or (SLC20A2) or (SLC34A3) | -
HMR_4919 | CO2 [cytosol] → CO2 [extracellular] | several | - | - | -
HMR_4938 | 3 Na+ [extracellular] + succinate [extracellular] → 3 Na+ [cytosol] + succinate [cytosol] | several | - | SLC13A3 | -
HMR_4939 | 2 Na+ [extracellular] + succinate [extracellular] → 2 Na+ [cytosol] + succinate [cytosol] | several | - | SLC13A2 | -
HMR_4996 | glucosamine [extracellular] → glucosamine [cytosol] | several | - | (SLC2A1) or (SLC2A2) or (SLC2A4) | -
HMR_5020 | D-3-amino-isobutanoate [cytosol] → D-3-amino-isobutanoate [extracellular] | several | - | - | -
HMR_5023 | NH4+ [cytosol] → NH4+ [extracellular] | several | - | RHAG | -
HMR_5232 | HDL remnant [extracellular] → HDL remnant [lysosome] | several | - | - | -
HMR_5236 | HDL [endoplasmic reticulum] → HDL [extracellular] | several | - | - | -
HMR_5237 | LDL remnant [extracellular] → LDL remnant [lysosome] | several | - | - | -
HMR_5240 | LDL [endoplasmic reticulum] → LDL [extracellular] | several | - | - | -
HMR_5241 | VLDL remnant [extracellular] → VLDL remnant [lysosome] | several | - | LDLR | -
HMR_5246 | chylomicron remnant [extracellular] → chylomicron remnant [lysosome] | several | - | LDLR | -
HMR_5303 | ATP [cytosol] → ATP [extracellular] | several | - | - | -
HMR_5413 | H+ [extracellular] + Pi [extracellular] → H+ [cytosol] + Pi [cytosol] | several | - | (SLC20A1) or (SLC20A2) | -
HMR_5430 | H+ [cytosol] + Na+ [extracellular] → H+ [extracellular] + Na+ [cytosol] | several | - | (SLC9A3) or (SLC9A1) or (SLC9A2) or (SLC9A5) or (SLC9A4) or (SLC9A9) | -
HMR_5433 | K+ [cytosol] → K+ [extracellular] | several | - | - | -
HMR_5451 | 2 Na+ [extracellular] + taurine [extracellular] → 2 Na+ [cytosol] + taurine [cytosol] | several | - | SLC6A6 | -
HMR_5993 | citrate [extracellular] + H+ [extracellular] → citrate [cytosol] + H+ [cytosol] | several | - | - | -
HMR_5994 | citrate [extracellular] + Na+ [extracellular] → citrate [cytosol] + Na+ [cytosol] | several | - | (SLC13A2) or (SLC13A5) | -
HMR_5995 | citrate [extracellular] + 2 Na+ [extracellular] → citrate [cytosol] + 2 Na+ [cytosol] | several | - | SLC13A2 | -
HMR_5996 | citrate [extracellular] + 3 Na+ [extracellular] → citrate [cytosol] + 3 Na+ [cytosol] | several | - | (SLC7A6) or (SLC13A3) | -
HMR_5997 | citrate [extracellular] + 4 Na+ [extracellular] → citrate [cytosol] + 4 Na+ [cytosol] | several | - | SLC13A5 | -
HMR_6057 | Na+ [extracellular] + Pi [extracellular] → Na+ [cytosol] + Pi [cytosol] | several | - | SLC17A1 | -

Subsystem: Transport, extracellular